D-Glutamine and D-glutamate metabolism in Corynebacterium epidermidicanis
Subsystem of KBase model GCF_001021025.1, a genome-scale metabolic model of Corynebacterium epidermidicanis. It holds 3 reactions and 3 genes.
The model file names no subsystems; reactions are grouped by the subsystem or pathway that their identifiers have in BiGG, VMH, KEGG or MetaCyc, so a group may be only a fragment of its pathway.

- ATP + L-Alanine + UDP-MurNAc => ADP + Phosphate + H+ + UDP-N-acetylmuramoyl-L-alanine in the cytosol. UDP-N-acetylmuramate:L-alanine ligase (ADP-forming) (EC 6.3.2.8), encoded by CEPID_RS08050.
- ATP + D-Glutamate + UDP-N-acetylmuramoyl-L-alanine => ADP + Phosphate + H+ + UDP-N-acetylmuramoyl-L-alanyl-D-glutamate in the cytosol. UDP-N-acetylmuramoyl-L-alanine:D-glutamate ligase(ADP-forming) (EC 6.3.2.9), encoded by CEPID_RS08065.
- L-Glutamate <=> D-Glutamate in the cytosol. glutamate racemase (EC 5.1.1.3), encoded by CEPID_RS09740.